# Cardiolipin Biosynthesis CL(18:4(6Z,9Z,12Z,15Z)/14:0/18:0/22:5(7Z,10Z,13Z,16Z,19Z)) (SMP0218905)

Organism: Homo sapiens
Category: Metabolite Pathway / Metabolic

## Summary
Cardiolipin (CL) is an important component of the inner mitochondrial membrane where it constitutes about 20% of the total lipid composition. It is essential for the optimal function of numerous enzymes that are involved in mitochondrial energy metabolism (Wikipedia). Cardiolipin biosynthesis occurs mainly in the mitochondria, but there also exists an alternative synthesis route for CDP-diacylglycerol that takes place in the endoplasmic reticulum. This second route may supplement this pathway. All membrane-localized enzymes are coloured dark green in the image. First, dihydroxyacetone phosphate (or glycerone phosphate) from glycolysis is used by the cytosolic enzyme glycerol-3-phosphate dehydrogenase [NAD(+)] to synthesize sn-glycerol 3-phosphate. Second, the mitochondrial outer membrane enzyme glycerol-3-phosphate acyltransferase esterifies an acyl-group to the sn-1 position of sn-glycerol 3-phosphate to form 1-acyl-sn-glycerol 3-phosphate (lysophosphatidic acid or LPA). Third, the enzyme 1-acyl-sn-glycerol-3-phosphate acyltransferase converts LPA into phosphatidic acid (PA or 1,2-diacyl-sn-glycerol 3-phosphate) by esterifying an acyl-group to the sn-2 position of the glycerol backbone. PA is then transferred to the inner mitochondrial membrane to continue cardiolipin synthesis. Fourth, magnesium-dependent phosphatidate cytidylyltransferase catalyzes the conversion of PA into CDP-diacylglycerol. Fifth, CDP-diacylglycerol--glycerol-3-phosphate 3-phosphatidyltransferase synthesizes phosphatidylglycerophosphate (PGP). Sixth, phosphatidylglycerophosphatase and protein-tyrosine phosphatase dephosphorylates PGP to form phosphatidylglycerol (PG). Last, cardiolipin synthase catalyzes the synthesis of cardiolipin by transferring a phosphatidyl group from a second CDP-diacylglycerol to PG. It requires a divalent metal cation cofactor.

## References
PMID 16678169, PMID 21173190, PMID 22409430, PMID 18238778, PMID 16460752, PMID 24549054, PMID 7772607, PMID 14702039, PMID 17974005